One subsystem of 1262848.0 (lanl/friendlyNets), a genome-scale metabolic model of Clostridium sp. CAG:964: 23 reactions and 10 genes.
The model file names no subsystems; reactions are grouped by the subsystem or pathway that their identifiers have in BiGG, VMH, KEGG or MetaCyc, so a group may be only a fragment of its pathway.

- (R)-3-Hydroxyoctanoyl-[acyl-carrier protein] <-> (2E)-Octenoyl-[acp] + H2O in the cytosol. (3R)-3-Hydroxybutanoyl-[acyl-carrier-protein] hydro-lyase (EC 2.3.1.85, 2.3.1.86, 4.2.1.58), encoded by CDC78681.1.
- (R)-3-Hydroxybutanoyl-[acyl-carrier protein] <-> But-2-enoyl-[acyl-carrier protein] + H2O in the cytosol. (3R)-3-Hydroxybutanoyl-[acyl-carrier-protein] hydro-lyase (EC 4.2.1.58), encoded by CDC78681.1.
- HMA <-> (2E)-Tetradecenoyl-[acp] + H2O in the cytosol. (3R)-3-Hydroxypalmitoyl-[acyl-carrier-protein] hydro-lyase (EC 2.3.1.85, 2.3.1.86, 4.2.1.59), encoded by CDC78681.1.
- R-3-hydroxypalmitoyl-acyl-carrierprotein- + NADP <-> 3-oxohexadecanoyl-acp + NADPH in the cytosol. (3R)-3-Hydroxypalmitoyl-[acyl-carrier-protein]:NADP+ oxidoreductase (EC 1.1.1.100, 2.3.1.85, 2.3.1.86), encoded by CDC78676.1 or CDC77684.1.
- D-3-Hydroxydodecanoyl-[acp] + NADP <-> NADPH + 3-oxododecanoyl-acp in the cytosol. (3R)-3-Hydroxydodecanoyl-[acyl-carrier-protein]:NADP+ oxidoreductase (EC 1.1.1.100, 2.3.1.85, 2.3.1.86), encoded by CDC78676.1 or CDC77684.1.
- (R)-3-Hydroxydecanoyl-[acyl-carrier protein] + NADP <-> 3-oxodecanoyl-acp + NADPH + H+ in the cytosol. (3R)-3-Hydroxydecanoyl-[acyl-carrier-protein]:NADP+ oxidoreductase (EC 1.1.1.100, 2.3.1.85, 2.3.1.86), encoded by CDC78676.1 or CDC77684.1.
- D-3-Hydroxyhexanoyl-[acp] + NADP <-> NADPH + 3-Oxohexanoyl-[acp] in the cytosol. (3R)-3-Hydroxyhexanoyl-[acyl-carrier-protein]:NADP+ oxidoreductase (EC 1.1.1.100, 2.3.1.85, 2.3.1.86), encoded by CDC78676.1 or CDC77684.1.
- D-3-Hydroxyhexanoyl-[acp] <-> (2E)-Hexenoyl-[acp] + H2O in the cytosol. (3R)-3-Hydroxybutanoyl-[acyl-carrier-protein] hydro-lyase (EC 2.3.1.85, 2.3.1.86, 4.2.1.58), encoded by CDC78681.1.
- NADP + (R)-3-Hydroxybutanoyl-[acyl-carrier protein] <-> NADPH + Acetoacetyl-ACP in the cytosol. (3R)-3-Hydroxybutanoyl-[acyl-carrier protein]:NADP+ oxidoreductase (EC 1.1.1.100, 2.3.1.85, 2.3.1.86), encoded by CDC78676.1 or CDC77684.1.
- NADP + HMA <-> NADPH + 3-oxotetradecanoyl-acp in the cytosol. (3R)-3-Hydroxytetradecanoyl-[acyl-carrier-protein]:NADP+ oxidoreductase (EC 1.1.1.100, 2.3.1.85, 2.3.1.86), encoded by CDC78676.1 or CDC77684.1.
- D-3-Hydroxydodecanoyl-[acp] <-> (2E)-Dodecenoyl-[acp] + H2O in the cytosol. (3R)-3-Hydroxybutanoyl-[acyl-carrier-protein] hydro-lyase (EC 2.3.1.85, 2.3.1.86, 4.2.1.58), encoded by CDC78681.1.
- ATP + Acetyl-CoA + H2CO3 -> ADP + Phosphate + H+ + Malonyl-CoA in the cytosol. Acetyl-CoA:carbon-dioxide ligase (ADP-forming) (EC 6.4.1.2), encoded by CDC78704.1 or CDC82899.1 or CDC82899.1 or CDC78701.1.
- H+ + Malonyl-CoA + ACP <-> CoA + Malonyl-acyl-carrierprotein- in the cytosol. Malonyl-CoA:[acyl-carrier-protein] S-malonyltransferase (EC 2.3.1.39, 2.3.1.85, 2.3.1.86), encoded by CDC78675.1 or CDC79412.1.
- Butyryl-ACP + Malonyl-acyl-carrierprotein- -> 3-Oxohexanoyl-[acp] + CO2 + ACP in the cytosol. butyryl-[acyl-carrier protein]:malonyl-[acyl-carrier-protein] C-acyltransferase (decarboxylating) (EC 2.3.1.179, 2.3.1.180, 2.3.1.41), encoded by CDC78678.1.
- Acetyl-CoA + ACP <-> CoA + Acetyl-ACP in the cytosol. acetyl-CoA:[acyl-carrier-protein] S-acetyltransferase (EC 2.3.1.179, 2.3.1.180, 2.3.1.38), encoded by CDC79412.1.
- Acetyl-ACP + Malonyl-acyl-carrierprotein- -> CO2 + Acetoacetyl-ACP + ACP in the cytosol. Acyl-[acyl-carrier-protein]:malonyl-[acyl-carrier-protein] C-acyltransferase (decarboxylating) (EC 2.3.1.179, 2.3.1.180, 2.3.1.41), encoded by CDC78678.1.
- Hexanoyl-ACP + H+ + Malonyl-acyl-carrierprotein- -> 3-oxooctanoyl-acp + CO2 + ACP in the cytosol. hexanoyl-[acyl-carrier protein]:malonyl-[acyl-carrier-protein] C-acyltransferase (decarboxylating) (EC 2.3.1.179, 2.3.1.180, 2.3.1.41), encoded by CDC78678.1.
- NADP + (R)-3-Hydroxyoctanoyl-[acyl-carrier protein] <-> NADPH + H+ + 3-oxooctanoyl-acp in the cytosol. (3R)-3-Hydroxyoctanoyl-[acyl-carrier-protein]:NADP+ oxidoreductase (EC 1.1.1.100, 2.3.1.85, 2.3.1.86), encoded by CDC78676.1 or CDC77684.1.
- Acetyl-CoA + Malonyl-acyl-carrierprotein- -> Acetoacetyl-ACP + CoA + CO2 in the cytosol. FabH (EC 2.3.1.180), encoded by CDC78670.1.
- Decanoyl-ACP + Malonyl-acyl-carrierprotein- -> 3-oxododecanoyl-acp + CO2 + ACP in the cytosol. Decanoyl-[acyl-carrier protein]:malonyl-[acyl-carrier-protein] C-acyltransferase (decarboxylating) (EC 2.3.1.179, 2.3.1.180, 2.3.1.41), encoded by CDC78678.1.
- Dodecanoyl-ACP + Malonyl-acyl-carrierprotein- -> 3-oxotetradecanoyl-acp + CO2 + ACP in the cytosol. dodecanoyl-[acyl-carrier-protein]:malonyl-[acyl-carrier-protein] C-acyltransferase (decarboxylating) (EC 2.3.1.179, 2.3.1.180, 2.3.1.41), encoded by CDC78678.1.
- Myristoyl-ACP + Malonyl-acyl-carrierprotein- -> CO2 + 3-oxohexadecanoyl-acp + ACP in the cytosol. Tetradecanoyl-[acyl-carrier protein]:malonyl-[acyl-carrier-protein] C-acyltransferase (decarboxylating) (EC 2.3.1.179, 2.3.1.180, 2.3.1.41), encoded by CDC78678.1.
- Octanoyl-ACP + Malonyl-acyl-carrierprotein- -> CO2 + 3-oxodecanoyl-acp + ACP in the cytosol. Octanoyl-[acyl-carrier protein]:malonyl-[acyl-carrier-protein] C-acyltransferase (decarboxylating) (EC 2.3.1.179, 2.3.1.180, 2.3.1.41), encoded by CDC78678.1.

Genes: CDC78681.1, CDC78678.1, CDC78670.1, CDC78676.1, CDC77684.1, CDC78675.1, CDC79412.1, CDC78704.1, CDC82899.1, CDC78701.1

Subsystem: Fatty acid biosynthesis